Galactose metabolism in Lactobacillus acidophilus NCFM
Subsystem of Lactobacillus acidophilus NCFM (Tjmoutinho/Lactobacillus), a genome-scale metabolic model of Lactobacillus acidophilus NCFM. It holds 13 reactions and 12 genes.
The model file names no subsystems; reactions are grouped by the subsystem or pathway that their identifiers have in BiGG, VMH, KEGG or MetaCyc, so a group may be only a fragment of its pathway.

1. UTP:D-Tagatose 6-phosphate 1-phosphotransferase (rxn02316_c), EC 2.7.1.11
   UTP + D-Tagatose 6-phosphate <-> UDP + H+ + D-Tagatose 1,6-biphosphate  (cytosol)
   Genes: 272621_._13_._peg_._1853 or 272621_._13_._peg_._1854

2. CTP:D-Tagatose 6-phosphate 1-phosphotransferase (rxn02315_c), EC 2.7.1.11
   CTP + D-Tagatose 6-phosphate <-> H+ + CDP + D-Tagatose 1,6-biphosphate  (cytosol)
   Genes: 272621_._13_._peg_._1853 or 272621_._13_._peg_._1854

3. ATP:D-tagatose-6-phosphate 1-phosphotransferase (rxn02314_c), EC 2.7.1.11, 2.7.1.144, 2.7.1.56
   ATP + D-Tagatose 6-phosphate <-> ADP + H+ + D-Tagatose 1,6-biphosphate  (cytosol)
   Genes: 272621_._13_._peg_._1694 or 272621_._13_._peg_._908 or (272621_._13_._peg_._1853 or 272621_._13_._peg_._1854) or 272621_._13_._peg_._1381

4. ITP:D-Tagatose 6-phosphate 1-phosphotransferase (rxn02317_c), EC 2.7.1.11
   ITP + D-Tagatose 6-phosphate <-> H+ + IDP + D-Tagatose 1,6-biphosphate  (cytosol)
   Genes: 272621_._13_._peg_._1853 or 272621_._13_._peg_._1854

5. UDPglucose 4-epimerase (rxn00214_c), EC 5.1.3.2
   UDP-glucose <-> UDP-galactose  (cytosol)
   Genes: 272621_._13_._peg_._1390

6. UDP-D-galactopyranose furanomutase (rxn00358_c), EC 5.4.99.9
   UDP-galactose <-> UDP-D-galacto-1,4-furanose  (cytosol)
   Genes: 272621_._13_._peg_._1646 or 272621_._13_._peg_._1647

7. UTP:alpha-D-galactose-1-phosphate uridylyltransferase (rxn00355_c), EC 2.7.7.10
   UTP + D-Galactose 1-phosphate <-> PPi + UDP-galactose  (cytosol)
   Genes: 272621_._13_._peg_._1380 or 272621_._13_._peg_._1754

8. a-galactosidase (stachyose) (rxn02596_c), EC 3.2.1.22
   H2O + Stachyose -> Galactose + Melitose  (cytosol)
   Genes: 272621_._13_._peg_._1364

9. melibiose galactohydrolase (rxn00817_c), EC 3.2.1.22
   H2O + Melibiose <-> D-Glucose + Galactose  (cytosol)
   Genes: 272621_._13_._peg_._1364

10. ATP:D-galactose 1-phosphotransferase (rxn00808_c), EC 2.7.1.6
   ATP + Galactose <-> ADP + H+ + D-Galactose 1-phosphate  (cytosol)
   Genes: 272621_._13_._peg_._1381

11. Raffinose galactohydrolase (rxn00818_c), EC 3.2.1.22
   H2O + Melitose -> Sucrose + Galactose  (cytosol)
   Genes: 272621_._13_._peg_._1364

12. sucrose glucohydrolase (rxn00575_c), EC 3.2.1.10, 3.2.1.20, 3.2.1.48
   H2O + Sucrose -> D-Glucose + D-Fructose  (cytosol)
   Genes: 272621_._13_._peg_._1779

13. rxn03838 (rxn03838_c), EC 3.2.1.22
   H2O + Manninotriose -> Galactose + Melibiose  (cytosol)
   Genes: 272621_._13_._peg_._1364